One subsystem of halo_metacycmodel_80 (Halo-GEM), a genome-scale metabolic model of an organism that the file does not name: 4 reactions and 2 genes.

1. deoxyguanosine phosphorylase, EC 2.4.2.1
   2'-deoxyguanosine + phosphate <-> 2-deoxy-alpha-D-ribose 1-phosphate + guanine  (system)
   Genes: g2888

2. deoxyinosine phosphorylase, EC 2.4.2.1
   2'-deoxyinosine + phosphate <-> 2-deoxy-alpha-D-ribose 1-phosphate + hypoxanthine  (system)
   Genes: g2888

3. deoxyadenosine phosphorylase, EC 2.4.2.1
   2'-deoxyadenosine + phosphate <-> adenine + 2-deoxy-alpha-D-ribose 1-phosphate  (system)
   Genes: g2888

4. deoxyadenosine deaminase, EC 3.5.4.4
   2'-deoxyadenosine + H+ + H2O -> ammonium + 2'-deoxyinosine  (system)
   Genes: g3710

Subsystem: purine deoxyribonucleosides degradation I